filtered-Reactions.tbl (DriesClose/Validation-PaRMMoSaHN): ammonia assimilation cycle III
Organism: an organism or community that the file does not name
5 reactions and 3 genes.

1. D-Glutamine amidohydrolase (rxn01153_c0), EC 3.5.1.38, 3.5.1.2
   H2O + D-Glutamine → NH3 + D-Glutamate  (cytosol)
   Genes: NOEMGP_08795 or NOEMGP_22515

2. glutamine synthetase, putative (rxn31278_c0), EC 6.3.1.2
   NH3 + ATP + Undecaprenyl-diphospho-N-acetylmuramoyl-(N-acetylglucosamine)-L-alanyl-D-glutamyl-L-lysyl-D-alanyl-D-alanine → H+ + ADP + Phosphate + Undecaprenyl-diphospho-N-acetylmuramoyl-(N-acetylglucosamine)-L-alanyl-D-glutaminyl-L-lysyl-D-alanyl-D-alanine  (cytosol)
   Genes: NOEMGP_00135

3. glutamine synthetase, putative (rxn31279_c0), EC 6.3.1.2
   NH3 + ATP + Undecaprenyl-diphospho-N-acetylmuramoyl--N-acetylglucosamine-L-ala-D-glu-meso-2-6-diaminopimeloyl-D-ala-D-ala → H+ + ADP + Phosphate + Undecaprenyl-diphospho-N-acetylmuramoyl-(N-acetylglucosamine)-L-alanyl-D-glutaminyl-meso-2,6-diaminopimeloyl-D-alanyl-D-alanine  (cytosol)
   Genes: NOEMGP_00135

4. L-Glutamate:ammonia ligase (ADP-forming) (rxn00187_c0), EC 6.3.1.2
   NH3 + ATP + L-Glutamate → H+ + ADP + Phosphate + L-Glutamine  (cytosol)
   Genes: NOEMGP_00135

5. L-Glutamine amidohydrolase (rxn00189_c0), EC 3.5.1.38, 3.5.1.2
   H2O + L-Glutamine → NH3 + L-Glutamate  (cytosol)
   Genes: NOEMGP_08795 or NOEMGP_22515

Genes: NOEMGP_00135, NOEMGP_08795, NOEMGP_22515